ecoli (jotech/gapseq): NAD biosynthesis from 2-amino-3-carboxymuconate semialdehyde
Organism: an organism or community that the file does not name
4 reactions and 4 genes.

1. ATP:nicotinamide-nucleotide adenylyltransferase, EC 2.7.7.1
   ATP + Nicotinamide ribonucleotide <=> PPi + NAD  (cytosol)
   Genes: NP_415172.1 or NP_418807.4

2. Nicotinate-nucleotide:pyrophosphate phosphoribosyltransferase (carboxylating), EC 2.4.2.19
   H+ + PRPP + Quinolinate => PPi + CO2 + Nicotinate ribonucleotide  (cytosol)
   Genes: NP_414651.1

3. ATP:nicotinamide-nucleotide adenylyltransferase, EC 2.7.7.1
   ATP + Nicotinate ribonucleotide <=> PPi + Deamido-NAD  (cytosol)
   Genes: NP_415172.1 or NP_418807.4

4. deamido-NAD+:ammonia ligase (AMP-forming), EC 6.3.1.5
   NH3 + ATP + Deamido-NAD => PPi + 2 H+ + NAD + AMP  (cytosol)
   Genes: NP_416254.1

Genes: NP_415172.1, NP_418807.4, NP_416254.1, NP_414651.1